Pathway: Biosynthesis of secondary metabolites - Pteronotus mesoamericanus (Parnell's mustached bat) (part 3 of 3)
KEGG pathway ppam01110
Organism: Pteronotus mesoamericanus (Parnell's mustached bat) (Eukaryotes > Animals > Mammals > Chiroptera)
Projected from a reference pathway through KEGG orthologs, so not all of it need apply to this organism.

[Further reactions]
L-2-Aminoadipate 6-semialdehyde <=> N6-(L-1,3-Dicarboxypropyl)-L-lysine. N6-(L-1,3-Dicarboxypropyl)-L-lysine + NAD+ + H2O <=> L-Glutamate + L-2-Aminoadipate 6-semialdehyde + NADH + H+ (R02313, EC 1.5.1.9). Catalysed by alpha-aminoadipic semialdehyde synthase: 129062876.
N6-(L-1,3-Dicarboxypropyl)-L-lysine <=> L-Lysine. N6-(L-1,3-Dicarboxypropyl)-L-lysine + NADP+ + H2O <=> L-Lysine + 2-Oxoglutarate + NADPH + H+ (R00716, EC 1.5.1.8). Catalysed by alpha-aminoadipic semialdehyde synthase: 129062876.
L-2-Aminoadipate <=> L-2-Aminoadipate 6-semialdehyde. L-2-Aminoadipate 6-semialdehyde + NAD+ + H2O <=> L-2-Aminoadipate + NADH + H+ (R03102, EC 1.2.1.31). Catalysed by aldehyde dehydrogenase family 7 member A1: ALDH7A1.
L-2-Aminoadipate <=> L-2-Aminoadipate 6-semialdehyde. L-2-Aminoadipate 6-semialdehyde + NADP+ + H2O <=> L-2-Aminoadipate + NADPH + H+ (R03103, EC 1.2.1.31). Catalysed by aldehyde dehydrogenase family 7 member A1: ALDH7A1.
Cephalosporin C <=> (7R)-7-(5-Carboxy-5-oxopentanoyl)aminocephalosporinate. Cephalosporin C + H2O + Oxygen <=> (7R)-7-(5-Carboxy-5-oxopentanoyl)aminocephalosporinate + Ammonia + Hydrogen peroxide (R07400, EC 1.4.3.3). Catalysed by D-amino-acid oxidase: DAO (129087442).
S-Adenosyl-L-methionine <=> S-Adenosylmethioninamine. S-Adenosyl-L-methionine + H+ <=> S-Adenosylmethioninamine + CO2 (R00178, EC 4.1.1.50). Catalysed by S-adenosylmethionine decarboxylase: AMD1 (129067702).
L-Arginine <=> Urea + L-Ornithine. L-Arginine + H2O <=> L-Ornithine + Urea (R00551, EC 3.5.3.1). Catalysed by arginase: ARG2 (129065946), ARG1 (129067776).
L-Arginine <=> L-Citrulline. 2 L-Arginine + 4 Oxygen + 3 NADPH + 3 H+ <=> 2 Nitric oxide + 2 L-Citrulline + 3 NADP+ + 4 H2O (R00557, EC 1.14.13.39). Catalysed by nitric-oxide synthase, brain: NOS1 (129087355); nitric-oxide synthase, inducible: NOS2 (129070278); nitric-oxide synthase, endothelial: NOS3 (129086753).
L-Arginine <=> Agmatine. L-Arginine <=> Agmatine + CO2 (R00566, EC 4.1.1.19). Catalysed by arginine decarboxylase: AZIN2 (129069034).
Propanoyl-CoA <=> (S)-Methylmalonyl-CoA. ATP + Propanoyl-CoA + HCO3- <=> ADP + Orthophosphate + (S)-Methylmalonyl-CoA (R01859, EC 6.4.1.3). Catalysed by propionyl-CoA carboxylase alpha subunit: PCCA (129071190); propionyl-CoA carboxylase beta subunit: PCCB (129088318).
Isocitrate <=> 2-Oxoglutarate. Isocitrate + NAD+ <=> 2-Oxoglutarate + CO2 + NADH + H+ (R00709, EC 1.1.1.41). Catalysed by isocitrate dehydrogenase (NAD+): IDH3B (129070808), IDH3G (129074359), 129080508, IDH3A (129083042).
Isocitrate <=> Oxalosuccinate. Isocitrate + NADP+ <=> Oxalosuccinate + NADPH + H+ (R01899, EC 1.1.1.42). Catalysed by isocitrate dehydrogenase: 129073200, 129073315, IDH2 (129073908), IDH1 (129080386).
Oxalosuccinate <=> 2-Oxoglutarate. Oxalosuccinate <=> 2-Oxoglutarate + CO2 (R00268, EC 1.1.1.42). Catalysed by isocitrate dehydrogenase: 129073200, 129073315, IDH2, IDH1.
(S)-Malate <=> Fumarate. (S)-Malate <=> Fumarate + H2O (R01082, EC 4.2.1.2). Catalysed by fumarate hydratase, class II: FH (129073038).
D-Glucose 1-phosphate <=> alpha-D-Glucose 6-phosphate (R00959, EC 5.4.2.2). Catalysed by phosphoglucomutase: PGM1 (129070982), 129082189; phosphoglucomutase / phosphopentomutase: PGM2 (129077575).
alpha-D-Glucose 6-phosphate <=> beta-D-Glucose 6-phosphate (R02739, EC 5.3.1.9). Catalysed by glucose-6-phosphate isomerase: GPI (129083175).
beta-D-Glucose 6-phosphate <=> D-Glucono-1,5-lactone 6-phosphate. beta-D-Glucose 6-phosphate + NADP+ <=> D-Glucono-1,5-lactone 6-phosphate + NADPH + H+ (R02736, EC 1.1.1.363, 1.1.1.49). Catalysed by glucose-6-phosphate 1-dehydrogenase: G6PD (129074377); hexose-6-phosphate dehydrogenase: H6PD (129075681).
D-Glucono-1,5-lactone 6-phosphate <=> 6-Phospho-D-gluconate. D-Glucono-1,5-lactone 6-phosphate + H2O <=> 6-Phospho-D-gluconate (R02035, EC 3.1.1.31). Catalysed by 6-phosphogluconolactonase: PGLS (129074830); hexose-6-phosphate dehydrogenase: H6PD.
6-Phospho-D-gluconate <=> D-Ribulose 5-phosphate. 6-Phospho-D-gluconate + NADP+ <=> D-Ribulose 5-phosphate + CO2 + NADPH + H+ (R01528, EC 1.1.1.44). Catalysed by 6-phosphogluconate dehydrogenase: PGD (129075666).
6-Phospho-D-gluconate <=> D-Ribulose 5-phosphate. 6-Phospho-D-gluconate + NAD+ <=> D-Ribulose 5-phosphate + CO2 + NADH + H+ (R10221, EC 1.1.1.343). Catalysed by 6-phosphogluconate dehydrogenase: PGD.
beta-D-Glucose 6-phosphate <=> D-Glucono-1,5-lactone 6-phosphate. beta-D-Glucose 6-phosphate + NAD+ <=> D-Glucono-1,5-lactone 6-phosphate + NADH + H+ (R10907, EC 1.1.1.363). Catalysed by glucose-6-phosphate 1-dehydrogenase: G6PD.
alpha-D-Glucose 6-phosphate <=> beta-D-Fructose 6-phosphate (R02740, EC 5.3.1.9). Catalysed by glucose-6-phosphate isomerase: GPI.
alpha-D-Glucose 6-phosphate <=> D-Fructose 6-phosphate (R13199, EC 5.3.1.9). Catalysed by glucose-6-phosphate isomerase: GPI.
D-Glucose 1-phosphate <=> D-Glucose 6-phosphate (R08639, EC 5.4.2.2). Catalysed by phosphoglucomutase: PGM1, 129082189.
D-Glucose 6-phosphate <=> D-Glucose. ATP + D-Glucose <=> ADP + D-Glucose 6-phosphate (R00299, EC 2.7.1.1, 2.7.1.2). Catalysed by hexokinase: HK3 (129066336), HKDC1 (129069782), HK1 (129069925), HK2 (129086805); glucokinase: GCK (129068867).
D-Glucono-1,5-lactone <=> D-Gluconic acid. D-Glucono-1,5-lactone + H2O <=> D-Gluconic acid (R01519, EC 3.1.1.17). Catalysed by gluconolactonase: RGN (129065240).
D-Gluconic acid <=> 6-Phospho-D-gluconate. ATP + D-Gluconic acid <=> ADP + 6-Phospho-D-gluconate (R01737, EC 2.7.1.12). Catalysed by gluconokinase: IDNK (129078411).
D-Glucose 6-phosphate <=> D-Glucose. D-Glucose 6-phosphate + H2O <=> D-Glucose + Orthophosphate (R00303, EC 3.1.3.9). Catalysed by glucose-6-phosphatase: G6PC2 (129061695), G6PC3 (129086656), G6PC1 (129086886).
D-Glucose 6-phosphate <=> D-Fructose 6-phosphate (R00771, EC 5.3.1.9). Catalysed by glucose-6-phosphate isomerase: GPI.
D-Glucose 6-phosphate <=> 1D-myo-Inositol 3-phosphate (R07324, EC 5.5.1.4). Catalysed by myo-inositol-1-phosphate synthase: ISYNA1 (129074849).
1D-myo-Inositol 3-phosphate <=> myo-Inositol. 1D-myo-Inositol 3-phosphate + H2O <=> myo-Inositol + Orthophosphate (R01187, EC 3.1.3.25). Catalysed by myo-inositol-1(or 4)-monophosphatase: IMPA2 (129081665), IMPA1 (129087884).
Starch <=> D-Glucose 1-phosphate. Starch + Orthophosphate <=> Amylose + D-Glucose 1-phosphate (R02111, EC 2.4.1.1). Catalysed by glycogen phosphorylase: PYGL (129066041), PYGM (129068601), PYGB (129081710); glycogen debranching enzyme: AGL (129063829).
Starch <=> Maltose + Dextrin. Starch <=> Dextrin + Maltose (R02112, EC 3.2.1.1). Catalysed by alpha-amylase: 129063970.
Maltodextrin <=> Maltose. Maltodextrin + H2O <=> Maltose (R11262, EC 3.2.1.1). Catalysed by alpha-amylase: 129063970.
alpha,alpha-Trehalose <=> D-Glucose. alpha,alpha-Trehalose + H2O <=> 2 D-Glucose (R00010, EC 3.2.1.28). Catalysed by alpha,alpha-trehalase: TREH (129085937).
Succinate <=> Succinyl-CoA. GTP + Succinate + CoA <=> GDP + Orthophosphate + Succinyl-CoA (R00432, EC 6.2.1.4). Catalysed by succinyl-CoA synthetase alpha subunit: SUCLG1 (129073943); succinyl-CoA synthetase beta subunit: SUCLA2 (129080959), SUCLG2 (129087854).
Succinate <=> Succinyl-CoA. ITP + Succinate + CoA <=> IDP + Orthophosphate + Succinyl-CoA (R00727, EC 6.2.1.4). Catalysed by succinyl-CoA synthetase alpha subunit: SUCLG1; succinyl-CoA synthetase beta subunit: SUCLA2, SUCLG2.
Succinate <=> Fumarate. Quinone + Succinate <=> Hydroquinone + Fumarate (R02164, EC 1.3.5.1). Catalysed by succinate dehydrogenase (ubiquinone) flavoprotein subunit: SDHA (129074559); succinate dehydrogenase (ubiquinone) iron-sulfur subunit: SDHB (129075622); succinate dehydrogenase (ubiquinone) cytochrome b560 subunit: SDHC (129082086); succinate dehydrogenase (ubiquinone) membrane anchor subunit: SDHD (129085977).
L-Threonine <=> 2-Oxobutanoate. L-Threonine <=> 2-Oxobutanoate + Ammonia (R00996, EC 4.3.1.19). Catalysed by L-serine/L-threonine ammonia-lyase: SDS, SDSL.
Fe-coproporphyrin III <=> Coproporphyrin III. Fe-coproporphyrin III + 2 H+ <=> Coproporphyrin III + Fe2+ (R11329, EC 4.99.1.9). Catalysed by protoporphyrin/coproporphyrin ferrochelatase: FECH.
Aminofructose 6-phosphate <=> Iminoerythrose 4-phosphate. Aminofructose 6-phosphate + D-Ribose 5-phosphate <=> Iminoerythrose 4-phosphate + Sedoheptulose 7-phosphate (R06590, EC 2.2.1.1). Catalysed by transketolase: TKTL2, TKTL1, TKT.
Cadaverine <=> 5-Aminopentanal. Cadaverine + H2O + Oxygen <=> 5-Aminopentanal + Ammonia + Hydrogen peroxide (R06740, EC 1.4.3.21). Catalysed by primary-amine oxidase: AOC3, AOC2.
AMP <=> ADP. ADP + H2O <=> AMP + Orthophosphate (R00122, EC 3.6.1.5). Catalysed by apyrase: ENTPD1, ENTPD8, ENTPD3.
AMP <=> ADP. ATP + AMP <=> 2 ADP (R00127, EC 2.7.4.3). Catalysed by adenylate kinase: AK5 (129065623), AK7 (129065691), AK2 (129069285), AK4 (129071088), AK8 (129079191), AK1 (129079248); adenylate kinase: AK6 (129074597); adenylate/nucleoside-diphosphate kinase: AK9.
AMP <=> IMP. AMP + H2O <=> IMP + Ammonia (R00181, EC 3.5.4.6). Catalysed by AMP deaminase: AMPD1 (129063937), AMPD2 (129063954), AMPD3 (129078158).
IMP <=> 1-(5'-Phosphoribosyl)-5-formamido-4-imidazolecarboxamide. IMP + H2O <=> 1-(5'-Phosphoribosyl)-5-formamido-4-imidazolecarboxamide (R01127, EC 3.5.4.10). Catalysed by phosphoribosylaminoimidazolecarboxamide formyltransferase / IMP cyclohydrolase: ATIC (129080367).
IMP <=> Xanthosine 5'-phosphate. IMP + NAD+ + H2O <=> Xanthosine 5'-phosphate + NADH + H+ (R01130, EC 1.1.1.205). Catalysed by IMP dehydrogenase: IMPDH1 (129063402), IMPDH2 (129087750).
Xanthosine 5'-phosphate <=> Xanthine. Xanthosine 5'-phosphate + Diphosphate <=> Xanthine + 5-Phospho-alpha-D-ribose 1-diphosphate (R02142, EC 2.4.2.8). Catalysed by hypoxanthine phosphoribosyltransferase: HPRT1 (129073379).
Xanthosine 5'-phosphate <=> Xanthosine. Xanthosine 5'-phosphate + H2O <=> Xanthosine + Orthophosphate (R02719, EC 3.1.3.5). Catalysed by 5'-nucleotidase: NT5C1B (129067467), NT5M (129068746), NT5C1A (129069336), NT5C2 (129077151), NT5C (129086668); 5'-nucleotidase: NT5E (129067608).
Xanthosine <=> Xanthine. Xanthosine + Orthophosphate <=> Xanthine + alpha-D-Ribose 1-phosphate (R02297, EC 2.4.2.1). Catalysed by purine-nucleoside phosphorylase: PNP (129064398).
AMP <=> ADP. Nucleoside triphosphate + AMP <=> NDP + ADP (R00333, EC 2.7.4.10). Catalysed by nucleoside-triphosphate--adenylate kinase: AK3 (129078298), 129083541.
L-Asparagine <=> L-Aspartate. L-Asparagine + H2O <=> L-Aspartate + Ammonia (R00485, EC 3.5.1.1). Catalysed by L-asparaginase / beta-aspartyl-peptidase: ASRGL1 (129068652).
Sulfate <=> Adenylyl sulfate. ATP + Sulfate <=> Diphosphate + Adenylyl sulfate (R00529, EC 2.7.7.4). Catalysed by 3'-phosphoadenosine 5'-phosphosulfate synthase: PAPSS2 (129069987), PAPSS1 (129085303).
L-Asparagine <=> L-Aspartate. ATP + L-Aspartate + L-Glutamine + H2O <=> AMP + Diphosphate + L-Asparagine + L-Glutamate (R00578, EC 6.3.5.4). Catalysed by asparagine synthase (glutamine-hydrolysing): ASNS (129063009).
N-Acetylornithine <=> L-Ornithine. N-Acetylornithine + H2O <=> Acetate + L-Ornithine (R00669, EC 3.5.1.14). Catalysed by aminoacylase: ACY1 (129087554).
(S)-Lactate <=> Pyruvate. (S)-Lactate + NAD+ <=> Pyruvate + NADH + H+ (R00703, EC 1.1.1.27). Catalysed by L-lactate dehydrogenase: 129061865, 129064564, 129067871, 129072809, 129080520, LDHAL6A (129080681), 129080760, 129081792, LDHB (129084983).
Ethanol <=> Acetaldehyde. Ethanol + NADP+ <=> Acetaldehyde + NADPH + H+ (R00746, EC 1.1.1.2). Catalysed by alcohol dehydrogenase (NADP+): AKR1A1 (129069398).
Ethanol <=> Acetaldehyde. Ethanol + NAD+ <=> Acetaldehyde + NADH + H+ (R00754, EC 1.1.1.1). Catalysed by S-(hydroxymethyl)glutathione dehydrogenase / alcohol dehydrogenase: 129085336; alcohol dehydrogenase 1/7: 129085333, 129085334; alcohol dehydrogenase 6: ADH6 (129085335).
5-Phosphoribosylamine <=> 5-Phospho-alpha-D-ribose 1-diphosphate. 5-Phosphoribosylamine + Diphosphate + L-Glutamate <=> L-Glutamine + 5-Phospho-alpha-D-ribose 1-diphosphate + H2O (R01072, EC 2.4.2.14). Catalysed by amidophosphoribosyltransferase: PPAT (129065526).
L-Leucine <=> 4-Methyl-2-oxopentanoate. L-Leucine + 2-Oxoglutarate <=> 4-Methyl-2-oxopentanoate + L-Glutamate (R01090, EC 2.6.1.42). Catalysed by branched-chain amino acid aminotransferase: BCAT2, BCAT1.
Butanoyl-CoA <=> Crotonoyl-CoA. Butanoyl-CoA + FAD <=> FADH2 + Crotonoyl-CoA (R01175, EC 1.3.3.6, 1.3.8.1, 1.3.8.7). Catalysed by acyl-CoA oxidase: ACOX3, ACOX1; butyryl-CoA dehydrogenase: ACADS (129087127); acyl-CoA dehydrogenase: ACADM (129065619); short-chain 2-methylacyl-CoA dehydrogenase: ACADSB (129077237).
alpha-D-Glucose <=> beta-D-Glucose (R01602, EC 5.1.3.3). Catalysed by aldose 1-epimerase: GALM (129067977).
beta-D-Glucose <=> beta-D-Glucose 6-phosphate. ATP + beta-D-Glucose <=> ADP + beta-D-Glucose 6-phosphate (R01600, EC 2.7.1.1, 2.7.1.2). Catalysed by hexokinase: HK3, HKDC1, HK1, HK2; glucokinase: GCK.
beta-D-Glucose <=> beta-D-Glucose 6-phosphate. beta-D-Glucose + ADP <=> beta-D-Glucose 6-phosphate + AMP (R09086, EC 2.7.1.147). Catalysed by ADP-dependent glucokinase: ADPGK (129062918).
alpha-D-Glucose <=> alpha-D-Glucose 6-phosphate. ATP + alpha-D-Glucose <=> ADP + alpha-D-Glucose 6-phosphate (R01786, EC 2.7.1.1, 2.7.1.2). Catalysed by hexokinase: HK3, HKDC1, HK1, HK2; glucokinase: GCK.
(S)-3-Hydroxybutanoyl-CoA <=> Acetoacetyl-CoA. (S)-3-Hydroxybutanoyl-CoA + NAD+ <=> Acetoacetyl-CoA + NADH + H+ (R01975, EC 1.1.1.35). Catalysed by 3-hydroxyacyl-CoA dehydrogenase: HADH (129085300); enoyl-CoA hydratase / 3-hydroxyacyl-CoA dehydrogenase / 3,2-trans-enoyl-CoA isomerase: EHHADH (129079845).
2-Hexaprenyl-3-methyl-5-hydroxy-6-methoxy-1,4-benzoquinone <=> Ubiquinone-6. 2-Hexaprenyl-3-methyl-5-hydroxy-6-methoxy-1,4-benzoquinone + S-Adenosyl-L-methionine <=> Ubiquinone-6 + S-Adenosyl-L-homocysteine (R02175, EC 2.1.1.64). Catalysed by polyprenyldihydroxybenzoate methyltransferase / 3-demethylubiquinol 3-O-methyltransferase: COQ3.
Bilirubin <=> Bilirubin beta-diglucuronide. 2 UDP-glucuronate + Bilirubin <=> 2 UDP + Bilirubin beta-diglucuronide (R02389, EC 2.4.1.17). Catalysed by glucuronosyltransferase: 129065545, 129068521, 129068856, 129069182, 129069189, 129083658, 129084920, 129084929.
Bilirubin beta-diglucuronide <=> D-Urobilinogen. Bilirubin beta-diglucuronide + 2 H2O + 3 Reduced acceptor <=> D-Urobilinogen + 2 D-Glucuronate + 3 Acceptor (R04979, EC 3.2.1.31). Catalysed by beta-glucuronidase: GUSB (129083739).
Bilirubin <=> Biliverdin. Bilirubin + NAD+ <=> Biliverdin + NADH + H+ (R02391, EC 1.3.1.24). Catalysed by biliverdin reductase: BLVRA (129063352); biliverdin reductase / flavin reductase: BLVRB (129076686).
Bilirubin <=> Biliverdin. Bilirubin + NADP+ <=> Biliverdin + NADPH + H+ (R02393, EC 1.3.1.24). Catalysed by biliverdin reductase: BLVRA; biliverdin reductase / flavin reductase: BLVRB.
Prunasin <=> Mandelonitrile. Prunasin + H2O <=> Mandelonitrile + D-Glucose (R02558, EC 3.2.1.21). Catalysed by beta-glucosidase: 129077696.
Long-chain acyl-CoA <=> Long-chain fatty acid. Long-chain acyl-CoA + H2O <=> Long-chain fatty acid + CoA (R09450, EC 3.1.2.2). Catalysed by acyl-coenzyme A thioesterase 1/2/4: 129065911, 129066079; acyl-coenzyme A thioesterase THEM4: THEM4 (129062334); acyl-coenzyme A thioesterase 7: ACOT7 (129078494); acyl-coenzyme A thioesterase THEM5: THEM5 (129062126).
Long-chain acyl-CoA <=> Long-chain alcohol. Long-chain acyl-CoA + 2 NADPH + 2 H+ <=> Long-chain alcohol + 2 NADP+ + CoA (R10104, EC 1.2.1.84). Catalysed by alcohol-forming fatty acyl-CoA reductase: FAR1 (129080546), FAR2 (129084953).
Prunasin <=> Amygdalin. Prunasin + D-Glucose <=> Amygdalin + H2O (R02985, EC 3.2.1.21). Catalysed by beta-glucosidase: 129077696.
(S)-3-Hydroxybutanoyl-CoA <=> Crotonoyl-CoA. (S)-3-Hydroxybutanoyl-CoA <=> Crotonoyl-CoA + H2O (R03026, EC 4.2.1.17). Catalysed by enoyl-CoA hydratase: ECHS1 (129079549); enoyl-CoA hydratase / 3-hydroxyacyl-CoA dehydrogenase / 3,2-trans-enoyl-CoA isomerase: EHHADH; enoyl-CoA hydratase / long-chain 3-hydroxyacyl-CoA dehydrogenase: HADHA (129067140).
(S)-2-Methylbutanoyl-CoA <=> 2-Methylbut-2-enoyl-CoA. (S)-2-Methylbutanoyl-CoA + Acceptor <=> 2-Methylbut-2-enoyl-CoA + Reduced acceptor (R03172, EC 1.3.8.1, 1.3.8.5, 1.3.8.7). Catalysed by butyryl-CoA dehydrogenase: ACADS; acyl-CoA dehydrogenase: ACADM; short-chain 2-methylacyl-CoA dehydrogenase: ACADSB.
Links (S)-2-Methylbutanoyl-CoA and CoA. (S)-2-Methylbutanoyl-CoA + Enzyme N6-(dihydrolipoyl)lysine <=> CoA + [Dihydrolipoyllysine-residue (2-methylpropanoyl)transferase] S-(2-methylbutanoyl)dihydrolipoyllysine (R03174, EC 2.3.1.168). Catalysed by 2-oxoisovalerate dehydrogenase E2 component (dihydrolipoyl transacylase): DBT (129063874).
Lathosterol <=> 5alpha-Cholest-8-en-3beta-ol (R03353, EC 5.3.3.5). Catalysed by cholestenol Delta-isomerase: EBP.
Calcidiol <=> Vitamin D3. Calcidiol + [Oxidized NADPH---hemoprotein reductase] + H2O <=> Vitamin D3 + [Reduced NADPH---hemoprotein reductase] + Oxygen (R03611, EC 1.14.14.24). Catalysed by vitamin D 25-hydroxylase: 129080777.
5-Phosphoribosylamine <=> 5'-Phosphoribosylglycinamide. ATP + 5-Phosphoribosylamine + Glycine <=> ADP + Orthophosphate + 5'-Phosphoribosylglycinamide (R04144, EC 6.3.4.13). Catalysed by phosphoribosylamine--glycine ligase / phosphoribosylglycinamide formyltransferase / phosphoribosylformylglycinamidine cyclo-ligase: GART (129074257).
5'-Phosphoribosylglycinamide <=> 5'-Phosphoribosyl-N-formylglycinamide. 10-Formyltetrahydrofolate + 5'-Phosphoribosylglycinamide <=> Tetrahydrofolate + 5'-Phosphoribosyl-N-formylglycinamide (R04325, EC 2.1.2.2). Catalysed by phosphoribosylamine--glycine ligase / phosphoribosylglycinamide formyltransferase / phosphoribosylformylglycinamidine cyclo-ligase: GART.
5'-Phosphoribosyl-N-formylglycinamide <=> 2-(Formamido)-N1-(5'-phosphoribosyl)acetamidine. ATP + 5'-Phosphoribosyl-N-formylglycinamide + L-Glutamine + H2O <=> ADP + Orthophosphate + 2-(Formamido)-N1-(5'-phosphoribosyl)acetamidine + L-Glutamate (R04463, EC 6.3.5.3). Catalysed by phosphoribosylformylglycinamidine synthase: PFAS (129072276).
2-(Formamido)-N1-(5'-phosphoribosyl)acetamidine <=> Aminoimidazole ribotide. ATP + 2-(Formamido)-N1-(5'-phosphoribosyl)acetamidine <=> ADP + Orthophosphate + Aminoimidazole ribotide (R04208, EC 6.3.3.1). Catalysed by phosphoribosylamine--glycine ligase / phosphoribosylglycinamide formyltransferase / phosphoribosylformylglycinamidine cyclo-ligase: GART.
1-(5-Phospho-D-ribosyl)-5-amino-4-imidazolecarboxylate <=> Aminoimidazole ribotide. 1-(5-Phospho-D-ribosyl)-5-amino-4-imidazolecarboxylate <=> Aminoimidazole ribotide + CO2 (R04209, EC 4.1.1.21). Catalysed by phosphoribosylaminoimidazole carboxylase / phosphoribosylaminoimidazole-succinocarboxamide synthase: PAICS (129065527).
1-(5-Phospho-D-ribosyl)-5-amino-4-imidazolecarboxylate <=> 1-(5'-Phosphoribosyl)-5-amino-4-(N-succinocarboxamide)-imidazole. ATP + 1-(5-Phospho-D-ribosyl)-5-amino-4-imidazolecarboxylate + L-Aspartate <=> ADP + Orthophosphate + 1-(5'-Phosphoribosyl)-5-amino-4-(N-succinocarboxamide)-imidazole (R04591, EC 6.3.2.6). Catalysed by phosphoribosylaminoimidazole carboxylase / phosphoribosylaminoimidazole-succinocarboxamide synthase: PAICS.
1-(5'-Phosphoribosyl)-5-amino-4-(N-succinocarboxamide)-imidazole <=> 1-(5'-Phosphoribosyl)-5-amino-4-imidazolecarboxamide. 1-(5'-Phosphoribosyl)-5-amino-4-(N-succinocarboxamide)-imidazole <=> Fumarate + 1-(5'-Phosphoribosyl)-5-amino-4-imidazolecarboxamide (R04559, EC 4.3.2.2). Catalysed by adenylosuccinate lyase: ADSL (129077843).
1-(5'-Phosphoribosyl)-5-amino-4-imidazolecarboxamide <=> 1-(5'-Phosphoribosyl)-5-formamido-4-imidazolecarboxamide. 10-Formyltetrahydrofolate + 1-(5'-Phosphoribosyl)-5-amino-4-imidazolecarboxamide <=> Tetrahydrofolate + 1-(5'-Phosphoribosyl)-5-formamido-4-imidazolecarboxamide (R04560, EC 2.1.2.3). Catalysed by phosphoribosylaminoimidazolecarboxamide formyltransferase / IMP cyclohydrolase: ATIC.
(2S,3S)-3-Hydroxy-2-methylbutanoyl-CoA <=> 2-Methylacetoacetyl-CoA. (2S,3S)-3-Hydroxy-2-methylbutanoyl-CoA + NAD+ <=> 2-Methylacetoacetyl-CoA + NADH + H+ (R04203, EC 1.1.1.178, 1.1.1.35). Catalysed by 3-hydroxyacyl-CoA dehydrogenase: HADH; enoyl-CoA hydratase / 3-hydroxyacyl-CoA dehydrogenase / 3,2-trans-enoyl-CoA isomerase: EHHADH; 3-hydroxyacyl-CoA dehydrogenase / 3-hydroxy-2-methylbutyryl-CoA dehydrogenase: HSD17B10 (129064545), 129075737.
(2S,3S)-3-Hydroxy-2-methylbutanoyl-CoA <=> 2-Methylbut-2-enoyl-CoA. (2S,3S)-3-Hydroxy-2-methylbutanoyl-CoA <=> 2-Methylbut-2-enoyl-CoA + H2O (R04204, EC 4.2.1.17). Catalysed by enoyl-CoA hydratase: ECHS1; enoyl-CoA hydratase / 3-hydroxyacyl-CoA dehydrogenase / 3,2-trans-enoyl-CoA isomerase: EHHADH; enoyl-CoA hydratase / long-chain 3-hydroxyacyl-CoA dehydrogenase: HADHA.
Lathosterol <=> 7-Dehydrocholesterol. Lathosterol + 2 Ferrocytochrome b5 + Oxygen + 2 H+ <=> 7-Dehydrocholesterol + 2 Ferricytochrome b5 + 2 H2O (R07215, EC 1.14.19.20). Catalysed by Delta7-sterol 5-desaturase: SC5D.
1,7-Dimethylxanthine <=> 5-Acetylamino-6-formylamino-3-methyluracil (R07940, EC 2.3.1.5). Catalysed by arylamine N-acetyltransferase: 129064672.
1,7-Dimethylxanthine <=> 1,7-Dimethyluric acid. 1,7-Dimethylxanthine + Oxygen + H2O <=> 1,7-Dimethyluric acid + Hydrogen peroxide (R07977, EC 1.17.3.2). Catalysed by xanthine dehydrogenase/oxidase: XDH (129066565).
alpha-D-Glucose <=> alpha-D-Glucose 6-phosphate. alpha-D-Glucose + ADP <=> alpha-D-Glucose 6-phosphate + AMP (R09085, EC 2.7.1.147). Catalysed by ADP-dependent glucokinase: ADPGK.
Very-long-chain (3R)-3-hydroxyacyl-CoA <=> Very-long-chain 3-oxoacyl-CoA. Very-long-chain (3R)-3-hydroxyacyl-CoA + NADP+ <=> Very-long-chain 3-oxoacyl-CoA + NADPH + H+ (R10826, EC 1.1.1.330). Catalysed by 17beta-estradiol 17-dehydrogenase / very-long-chain 3-oxoacyl-CoA reductase: HSD17B12 (129081461), 129082854.
Very-long-chain (3R)-3-hydroxyacyl-CoA <=> Very-long-chain trans-2,3-dehydroacyl-CoA. Very-long-chain (3R)-3-hydroxyacyl-CoA <=> Very-long-chain trans-2,3-dehydroacyl-CoA + H2O (R10827, EC 4.2.1.134). Catalysed by very-long-chain (3R)-3-hydroxyacyl-CoA dehydratase: HACD3 (129064168), HACD2 (129071825), HACD4 (129078453), HACD1 (129084339).
Very-long-chain trans-2,3-dehydroacyl-CoA <=> Very-long-chain acyl-CoA. Very-long-chain acyl-CoA + NADP+ <=> Very-long-chain trans-2,3-dehydroacyl-CoA + NADPH + H+ (R10828, EC 1.3.1.93). Catalysed by very-long-chain enoyl-CoA reductase: TECR (129061432).
UDP-glucose <=> D-Glucose 1-phosphate. UDP-glucose + H2O <=> UMP + D-Glucose 1-phosphate (R00287, EC 3.6.1.9). Catalysed by ectonucleotide pyrophosphatase/phosphodiesterase family member 1/3: ENPP3 (129067777), ENPP1 (129067778).
UDP-glucose <=> D-Glucose 1-phosphate. UTP + D-Glucose 1-phosphate <=> Diphosphate + UDP-glucose (R00289, EC 2.7.7.9). Catalysed by UTP--glucose-1-phosphate uridylyltransferase: UGP2 (129081349).
UDP-glucose <=> Amylose. UDP-glucose + Amylose <=> UDP + Amylose (R00292, EC 2.4.1.11). Catalysed by glycogen synthase: GYS1 (129082915), GYS2 (129084980); glycogenin: GYG2 (129079771), GYG1 (129079917).
D-Fructose <=> D-Fructose 6-phosphate. ATP + D-Fructose <=> ADP + D-Fructose 6-phosphate (R00760, EC 2.7.1.1). Catalysed by hexokinase: HK3, HKDC1, HK1, HK2.
Sucrose <=> D-Fructose. Sucrose + H2O <=> D-Fructose + D-Glucose (R00801, EC 3.2.1.10, 3.2.1.20, 3.2.1.48). Catalysed by sucrase-isomaltase: SI (129073206); maltase-glucoamylase: MGAM2 (129063250), MGAM (129063475); lysosomal alpha-glucosidase: GAA (129086469); neutral alpha-glucosidase C: GANC (129064325).
(S)-3-Methyl-2-oxopentanoic acid + Enzyme N6-(lipoyl)lysine <=> [Dihydrolipoyllysine-residue (2-methylpropanoyl)transferase] S-(2-methylbutanoyl)dihydrolipoyllysine + CO2 (R04225, EC 1.2.4.4). Catalysed by 2-oxoisovalerate dehydrogenase E1 component subunit alpha: BCKDHA (129077652); 2-oxoisovalerate dehydrogenase E1 component subunit beta: BCKDHB (129067593).
Episterol + 2 Ferrocytochrome b5 + Oxygen + 2 H+ <=> 5,7,24(28)-Ergostatrienol + 2 Ferricytochrome b5 + 2 H2O (R07505). Catalysed by Delta7-sterol 5-desaturase: SC5D.
Enzyme N6-(dihydrolipoyl)lysine + NAD+ <=> Enzyme N6-(lipoyl)lysine + NADH + H+ (R07618, EC 1.8.1.4). Catalysed by dihydrolipoyl dehydrogenase: DLD.

[Other genes on the map]
PDHX (129080466): dihydrolipoamide dehydrogenase-binding protein of pyruvate dehydrogenase complex [K13997]
BPNT2 (129084147): Golgi-resident adenosine 3',5'-bisphosphate 3'-phosphatase [K15759; EC 3.1.3.7]

[Modules complete in this genome]
C10-C20 isoprenoid biosynthesis, non-plant eukaryotes (M00367)
C5 isoprenoid biosynthesis, mevalonate pathway (M00095)
Heme biosynthesis, animals and fungi, glycine => heme (M00868)
